Organism: Saccharomyces cerevisiae S288C
Source: YMDB

Reactions of these enzymes among the pathway's metabolites:
1. PA(10:0/16:1(11Z)) + Hydrogen Ion + Cytidine triphosphate => Pyrophosphate + CDP-DG(10:0/16:1(11Z)); enzyme: Phosphatidate cytidylyltransferase (CDS1), Phosphatidate cytidylyltransferase, mitochondrial (TAM41)
2. CDP-DG(10:0/16:1(11Z)) + Glycerol 3-phosphate => PGP(16:0/16:0) + Hydrogen Ion + Cytidine monophosphate; enzyme: CDP-diacylglycerol--glycerol-3-phosphate 3-phosphatidyltransferase (PGS1)
3. PGP(16:0/16:0) + water => phosphate + PG(16:0/16:0); enzyme: Phosphatidylglycerophosphatase GEP4, mitochondrial (GEP4)
4. PG(16:0/16:0) + CDP-DG(16:1(9Z)/26:1(11Z)) => Cytidine monophosphate + Hydrogen Ion + CL(10:0/16:1(11Z)/16:1(9Z)/26:1(11Z)); enzyme: Cardiolipin synthase (CRD1)
5. CL(10:0/16:1(11Z)/16:1(9Z)/26:1(11Z)) => 1-MLCL(0:0/16:0/16:0/16:0); enzyme: Cld1p (N1P9W4)
6. 2-MLCL(16:0/16:0/16:0/0:0) => CL(10:0/16:1(11Z)/16:1(9Z)/26:1(11Z)); enzyme: Taz1p (N1NWI7)

Proteins:
Probable 1-acyl-sn-glycerol-3-phosphate acyltransferase (SLC1, YDL052C, P33333); Glycerol-3-phosphate O-acyltransferase 1 (GPT1, YBL011W, P32784); Glycerol-3-phosphate O-acyltransferase 2 (GPT2, YKR067W, P36148); Lysophospholipid acyltransferase (ALE1, YOR175C, Q08548); CDP-diacylglycerol--glycerol-3-phosphate 3-phosphatidyltransferase (PGS1, YCL004W, P25578); Phosphatidate cytidylyltransferase (CDS1, YBR029C, P38221); Cardiolipin synthase (CRD1, YDL142C, Q07560); Lipase 5 (TGL5, YOR081C, Q12043); Lipase 4 (TGL4, YKR089C, P36165); Phosphatidylglycerophosphatase GEP4, mitochondrial (GEP4, YHR100C, P38812); Taz1p (N1NWI7); Cld1p (N1P9W4); Mitochondrial distribution and morphology protein 35 (MDM35, YKL053C-A, O60200); Mitochondrial distribution and morphology protein 10 (MDM10, YAL010C, P18409); Maintenance of mitochondrial morphology protein 1 (MMM1, YLL006W, P41800); Mitochondrial distribution and morphology protein 34 (MDM34, YGL219C, P53083); Phosphatidate cytidylyltransferase, mitochondrial (TAM41, YGR046W, P53230); Protein UPS1, mitochondrial (UPS1, YLR193C, Q05776); Lysophosphatidic acid:oleoyl-CoA acyltransferase 1 (LOA1, YPR139C, Q06508); Mitochondrial distribution and morphology protein 12 (MDM12, YOL009C, Q92328)

Metabolites:
Coenzyme A; Glycerol 3-phosphate; Pyrophosphate; LPA(16:0/0:0); Cytidine triphosphate; Palmityl-CoA; Dihydroxyacetone phosphate; Cytidine monophosphate; NADPH; NADP; hexadec-2-enoyl-CoA; palmitoyl-CoA; hydron; water; phosphate; PA(16:0/16:1(9Z)); CL(10:0/16:1(11Z)/16:1(9Z)/26:1(11Z)); 1-MLCL(0:0/16:0/16:0/16:0); 2-MLCL(16:0/16:0/16:0/0:0); CDP-DG(10:0/16:1(11Z)); CDP-DG(16:1(9Z)/26:1(11Z)); PA(10:0/16:1(11Z)); PGP(16:0/16:0); PG(16:0/16:0); Glycerone phosphate

Pathway: Cardiolipin Biosynthesis CL(10:0/16:1(11Z)/16:1(9Z)/26:1(11Z)) (PW005359)